Glycine, serine and threonine metabolism - Porphyrobacter sp. YT40
KEGG pathway pot00260
Organism: Porphyrobacter sp. YT40 (Prokaryotes > Bacteria > Alphaproteobacteria > Porphyrobacter)
Genes are placed on KEGG's reference pathway by orthology. The organism may not use every step.
Class: Metabolism > Amino acid metabolism

Serine is derived from 3-phospho-D-glycerate, an intermediate of glycolysis, and glycine is derived from serine. Threonine is an essential amino acid, which animals cannot synthesize. In bacteria and plants, threonine is derived from aspartate.

Threonine biosynthesis, aspartate => homoserine => threonine (module M00018, complete in this genome):
Step 1: L-Aspartate => 4-Phospho-L-aspartate. ATP + L-Aspartate <=> ADP + 4-Phospho-L-aspartate (R00480, EC 2.7.2.4). Catalysed by aspartate kinase: E2E27_01595.
Step 2: 4-Phospho-L-aspartate => L-Aspartate 4-semialdehyde. L-Aspartate 4-semialdehyde + Orthophosphate + NADP+ <=> 4-Phospho-L-aspartate + NADPH + H+ (R02291, EC 1.2.1.11). Catalysed by aspartate-semialdehyde dehydrogenase: E2E27_10160.
Step 3: L-Aspartate 4-semialdehyde <=> L-Homoserine. L-Homoserine + NAD+ <=> L-Aspartate 4-semialdehyde + NADH + H+ (R01773, EC 1.1.1.3). Catalysed by homoserine dehydrogenase: E2E27_04070. Alternatively: L-Homoserine + NADP+ <=> L-Aspartate 4-semialdehyde + NADPH + H+ (R01775, EC 1.1.1.3). Catalysed by homoserine dehydrogenase: E2E27_04070.
Step 4: L-Homoserine => O-Phospho-L-homoserine. ATP + L-Homoserine <=> ADP + O-Phospho-L-homoserine (R01771, EC 2.7.1.39). Catalysed by homoserine kinase type II: E2E27_15800.
Step 5: O-Phospho-L-homoserine => L-Threonine. O-Phospho-L-homoserine + H2O <=> L-Threonine + Orthophosphate (R01466, EC 4.2.3.1). Catalysed by threonine synthase: E2E27_14475.

Serine biosynthesis, glycerate-3P => serine (module M00020, complete in this genome):
Step 1: 3-Phospho-D-glycerate <=> 3-Phosphonooxypyruvate. 3-Phospho-D-glycerate + NAD+ <=> 3-Phosphonooxypyruvate + NADH + H+ (R01513, EC 1.1.1.95). Catalysed by D-3-phosphoglycerate dehydrogenase / 2-oxoglutarate reductase: E2E27_15195.
Step 2: 3-Phosphonooxypyruvate <=> O-Phospho-L-serine. O-Phospho-L-serine + 2-Oxoglutarate <=> 3-Phosphonooxypyruvate + L-Glutamate (R04173, EC 2.6.1.52). Catalysed by phosphoserine aminotransferase: E2E27_15200.
Step 3: O-Phospho-L-serine => L-Serine. O-Phospho-L-serine + H2O <=> L-Serine + Orthophosphate (R00582, EC 3.1.3.3). Catalysed by phosphoserine phosphatase: serB (E2E27_12480).

Glycine cleavage system (module M00621, complete in this genome):
Step 1: Glycine + Lipoylprotein <=> [Protein]-S8-aminomethyldihydrolipoyllysine + CO2 (R03425, EC 1.4.4.2). Catalysed by glycine cleavage system P protein (glycine dehydrogenase) subunit 1: E2E27_06135; glycine cleavage system P protein (glycine dehydrogenase) subunit 2: E2E27_06140.
Step 2: [Protein]-S8-aminomethyldihydrolipoyllysine + Tetrahydrofolate <=> Dihydrolipoylprotein + 5,10-Methylenetetrahydrofolate + Ammonia (R04125, EC 2.1.2.10). Catalysed by glycine cleavage system T protein (aminomethyltransferase): gcvT (E2E27_06120).
Step 3: Dihydrolipoylprotein => Lipoylprotein. Dihydrolipoylprotein + NAD+ <=> Lipoylprotein + NADH + H+ (R03815, EC 1.8.1.4). Catalysed by dihydrolipoyl dehydrogenase: lpdA (E2E27_09655), lpdA (E2E27_11305), E2E27_15125.
Step 4: From the substrate of step 2: Glycine + Tetrahydrofolate => Ammonia + 5,10-Methylenetetrahydrofolate. Glycine + Tetrahydrofolate + NAD+ <=> 5,10-Methylenetetrahydrofolate + Ammonia + CO2 + NADH + H+ (R01221, EC 1.4.1.27). Catalysed by glycine cleavage system P protein (glycine dehydrogenase) subunit 1: E2E27_06135; glycine cleavage system P protein (glycine dehydrogenase) subunit 2: E2E27_06140; dihydrolipoyl dehydrogenase: lpdA, E2E27_15125; glycine cleavage system T protein (aminomethyltransferase): gcvT; glycine cleavage system H protein: gcvH (E2E27_06125).

Further reactions:
Glycine <=> L-Serine. 5,10-Methylenetetrahydrofolate + Glycine + H2O <=> Tetrahydrofolate + L-Serine (R00945, EC 2.1.2.1). Catalysed by glycine hydroxymethyltransferase: E2E27_12355.
L-Serine => Pyruvate. L-Serine <=> Pyruvate + Ammonia (R00220, EC 4.3.1.19). Catalysed by threonine dehydratase: E2E27_13385, E2E27_15740.
L-Threonine <=> Glycine. L-Threonine <=> Glycine + Acetaldehyde (R00751, EC 4.1.2.48). Catalysed by threonine aldolase: E2E27_04280.
Glycine => 5-Aminolevulinate. Succinyl-CoA + Glycine <=> 5-Aminolevulinate + CoA + CO2 (R00830, EC 2.3.1.37). Catalysed by 5-aminolevulinate synthase: hemA (E2E27_07200), hemA (E2E27_13325).
Glycine <=> L-Allothreonine. L-Allothreonine <=> Glycine + Acetaldehyde (R06171, EC 4.1.2.48). Catalysed by threonine aldolase: E2E27_04280.
L-Threonine => 2-Oxobutanoate. L-Threonine <=> 2-Oxobutanoate + Ammonia (R00996, EC 4.3.1.19). Catalysed by threonine dehydratase: E2E27_13385, E2E27_15740.
L-Serine => Phosphatidylserine. CDP-diacylglycerol + L-Serine <=> CMP + Phosphatidylserine (R01800, EC 2.7.8.8). Catalysed by CDP-diacylglycerol---serine O-phosphatidyltransferase: E2E27_13780.
L-Serine => L-Tryptophan. L-Serine + Indoleglycerol phosphate <=> L-Tryptophan + D-Glyceraldehyde 3-phosphate + H2O (R02722, EC 4.2.1.20). Catalysed by tryptophan synthase alpha chain: E2E27_09970; tryptophan synthase beta chain: trpB (E2E27_09980).
D-Glycerate => 2-Phospho-D-glycerate. D-Glycerate + ATP <=> 2-Phospho-D-glycerate + ADP (R08572, EC 2.7.1.165). Catalysed by glycerate 2-kinase: E2E27_18070.
2-Phospho-D-glycerate <=> 3-Phospho-D-glycerate (R01518, EC 5.4.2.11). Catalysed by 2,3-bisphosphoglycerate-dependent phosphoglycerate mutase: gpmA (E2E27_03655).

Compounds on the reference map, across all species:
CO2; Ammonia; Pyruvate; Glycine; Glyoxylate; L-Aspartate; L-Serine; L-Tryptophan; L-Cysteine; Tetrahydrofolate; 2-Oxobutanoate; Choline; 5,10-Methylenetetrahydrofolate; Hydroxypyruvate; L-Threonine; 3-Phospho-D-glycerate; Sarcosine; D-Glycerate; L-Homoserine; Creatine; 5-Aminolevulinate; L-Aspartate 4-semialdehyde; Methylglyoxal; Betaine aldehyde; Guanidinoacetate; 2-Phospho-D-glycerate; Betaine; D-Serine; 1,3-Diaminopropane; O-Phospho-L-serine; N,N-Dimethylglycine; O-Phospho-L-homoserine; [Protein]-S8-aminomethyldihydrolipoyllysine; Aminoacetone; Lipoylprotein; L-Cystathionine; Phosphatidylserine; Dihydrolipoylprotein; 4-Phospho-L-aspartate; (R)-1-Aminopropan-2-ol; 3-Phosphonooxypyruvate; L-2,4-Diaminobutanoate; L-2-Amino-3-oxobutanoic acid; L-Allothreonine; Ectoine; N(gamma)-Acetyldiaminobutyrate; 5-Hydroxyectoine; N(alpha)-Acetyl-L-2,4-diaminobutyrate

Modules complete in this genome:
Serine biosynthesis, glycerate-3P => serine (M00020)
Threonine biosynthesis, aspartate => homoserine => threonine (M00018)
Glycine cleavage system (M00621)

Related pathways:
Glycolysis / Gluconeogenesis; Citrate cycle (TCA cycle); Purine metabolism; Alanine, aspartate and glutamate metabolism; Cysteine and methionine metabolism; Valine, leucine and isoleucine biosynthesis; Lysine biosynthesis; Arginine and proline metabolism; Cyanoamino acid metabolism; D-Amino acid metabolism; Glycerophospholipid metabolism; Sphingolipid metabolism; Pyruvate metabolism; Glyoxylate and dicarboxylate metabolism; Propanoate metabolism; Methane metabolism; Porphyrin metabolism; Sulfur metabolism
